AGORA2 Escherichia coli 88 1042: Purine synthesis
Organism: Escherichia coli 88 1042
13 reactions and 13 genes.

1. adenylsuccinate lyase (ADSL1r), EC 4.3.2.2
   N6-(1,2-Dicarboxyethyl)-AMP ⇌ AMP + Fumarate  (cytosol)
   Genes: (EC881042_RS16870 or WP_000423729.1) or (EC881042_RS16870 or WP_000423729.1)

2. adenylosuccinate lyase (ADSL2r), EC 4.3.2.2
   (S)-2-[5-Amino-1-(5-phospho-D-ribosyl)imidazole-4-carboxamido]succinate ⇌ 5-Amino-1-(5-Phospho-D-ribosyl)imidazole-4-carboxamide + Fumarate  (cytosol)
   Genes: (EC881042_RS16870 or WP_000423729.1) or (WP_000423729.1 or EC881042_RS16870)

3. Phosphoribosylaminoimidazolecarboxamide Formyltransferase (AICART), EC 2.1.2.3
   10-Formyltetrahydrofolate + 5-Amino-1-(5-Phospho-D-ribosyl)imidazole-4-carboxamide ⇌ 5-Formamido-1-(5-phospho-D-ribosyl)imidazole-4-carboxamide + 5,6,7,8-Tetrahydrofolate  (cytosol)
   Genes: 1005398.3.4925_12.peg

4. IMP Cyclohydrolase (IMPC), EC 2.1.2.3, 3.5.4.10
   H2O + IMP ⇌ 5-Formamido-1-(5-phospho-D-ribosyl)imidazole-4-carboxamide  (cytosol)
   Genes: 1005398.3.4925_12.peg

5. Glutamine Phosphoribosyldiphosphate Amidotransferase (GLUPRT), EC 2.4.2.14
   L-glutamine + H2O + 5-Phospho-alpha-D-ribose 1-diphosphate → L-glutamate + Diphosphate + 5-Phospho-beta-D-ribosylamine  (cytosol)
   Genes: 1005398.3.3064.peg

6. phosphoribosylglycinamide synthetase (PRAGS), EC 6.3.4.13
   ATP + Glycine + 5-Phospho-beta-D-ribosylamine → ADP + N1-(5-Phospho-D-ribosyl)glycinamide + H+ + phosphate  (cytosol)
   Genes: 1005398.3.4924.peg

7. phosphoribosylglycinamide formyltransferase, irreversible (GARFTi), EC 2.1.2.2
   10-Formyltetrahydrofolate + N1-(5-Phospho-D-ribosyl)glycinamide → N2-Formyl-N1-(5-phospho-D-ribosyl)glycinamide + H+ + 5,6,7,8-Tetrahydrofolate  (cytosol)
   Genes: 1005398.3.3288_3.peg

8. Phosphoribosylformylglycinamidine Synthase (PRFGS), EC 6.3.5.3
   ATP + N2-Formyl-N1-(5-phospho-D-ribosyl)glycinamide + L-glutamine + H2O → ADP + 2-(Formamido)-N1-(5-phospho-D-ribosyl)acetamidine + L-glutamate + H+ + phosphate  (cytosol)
   Genes: 1005398.3.3354_5_6.peg or 1005398.3.3354_5_6.peg

9. phosphoribosylaminoimidazole synthase (PRAIS), EC 6.3.3.1
   ATP + 2-(Formamido)-N1-(5-phospho-D-ribosyl)acetamidine → ADP + 5-amino-1-(5-phospho-D-ribosyl)imidazole + 2 H+ + phosphate  (cytosol)
   Genes: 1005398.3.3287_8.peg

10. Phosphoribosylaminoimidazole carboxylase (AIRC4), EC 4.1.1.21
   5-amino-1-(5-phospho-D-ribosyl)imidazole + ATP + Bicarbonate → 5-amino-1-(5-phospho-D-ribosyl)imidazole-4-carboxylate + ADP + H+ + phosphate  (cytosol)
   Genes: 1005398.3.731_15.peg

11. phosphoribosylaminoimidazolesuccinocarboxamide synthase (PRASCSi), EC 6.3.2.6
   5-amino-1-(5-phospho-D-ribosyl)imidazole-4-carboxylate + L-aspartate + ATP → (S)-2-[5-Amino-1-(5-phospho-D-ribosyl)imidazole-4-carboxamido]succinate + ADP + H+ + phosphate  (cytosol)
   Genes: 1005398.3.3263_10.peg

12. GAR transformylase-T (GART), EC 2.1.2.-
   ATP + Formate + N1-(5-Phospho-D-ribosyl)glycinamide → ADP + N2-Formyl-N1-(5-phospho-D-ribosyl)glycinamide + H+ + phosphate  (cytosol)
   Genes: WP_000173471.1 or EC881042_RS12710

13. Insosine Kinase (INSK), EC 2.7.1.73
   ATP + Inosine → ADP + H+ + IMP  (cytosol)
   Genes: EC881042_RS21525